Soybean_GSMM (LucianaMartins26/DielModels): bile acid biosynthesis, neutral pathway
Organism: an organism or community that the file does not name
4 reactions and 2 genes.
The model file names no subsystems; reactions are grouped by the subsystem or pathway that their identifiers have in BiGG, VMH, KEGG or MetaCyc, so a group may be only a fragment of its pathway.

1. (24R,25R)-3alpha,7alpha,12alpha,24-tetrahydroxy-5beta-cholestanoyl-CoA hydro-lyase
   (24R,25R)-3α,7α,12α,24-tetrahydroxy-5β-cholestanoyl CoA => (24E)-3α,7α,12α-trihydroxy-5β-cholest-24-enoyl-CoA + H2O  (cytosol)
   Genes: GN7V-64879 or GN7V-67105

2. RXN-9847
   (24E)-3α,7α-dihydroxy-5β-cholest-24-enoyl-CoA + H2O => (24R,25R)-3α,7α,24-trihydroxy-5β-cholestanoyl CoA  (cytosol)
   Genes: GN7V-64879 or GN7V-67105

3. RXN-9848
   (24R,25R)-3α,7α,24-trihydroxy-5β-cholestanoyl CoA + NAD => 3α,7α-dihydroxy-24-oxo-5β-cholestanoyl CoA + NADH + H+  (cytosol)
   Genes: GN7V-64879 or GN7V-67105

4. RXN-9799
   (24R,25R)-3α,7α,12α,24-tetrahydroxy-5β-cholestanoyl CoA + NAD => 3α,7α,12α-trihydroxy-24-oxo-5-β-cholestanoyl CoA + NADH + H+  (cytosol)
   Genes: GN7V-64879 or GN7V-67105

Genes: GN7V-64879, GN7V-67105